A KEGG organism pathway
Organism: Solanum dulcamara (climbing nightshade) (Eukaryotes > Plants > Eudicots > Nightshade family)
Projected from a reference pathway through KEGG orthologs, so not all of it need apply to this organism.

## Reaction sequence 1
(1) D-Fructose 6-phosphate => D-Glucosamine 6-phosphate. L-Glutamine + D-Fructose 6-phosphate <=> L-Glutamate + D-Glucosamine 6-phosphate (R00768, EC 2.6.1.16). Catalysed by glutamine---fructose-6-phosphate transaminase (isomerizing): 129887006.
(2) D-Glucosamine 6-phosphate => N-Acetyl-D-glucosamine 6-phosphate. Acetyl-CoA + D-Glucosamine 6-phosphate <=> CoA + N-Acetyl-D-glucosamine 6-phosphate (R02058, EC 2.3.1.4). Catalysed by glucosamine-phosphate N-acetyltransferase: 129882141.
(3) N-Acetyl-D-glucosamine 6-phosphate <=> N-Acetyl-alpha-D-glucosamine 1-phosphate (R08193, EC 5.4.2.3). Catalysed by phosphoacetylglucosamine mutase: 129889733.
(4) N-Acetyl-alpha-D-glucosamine 1-phosphate => UDP-N-acetyl-alpha-D-glucosamine. UTP + N-Acetyl-alpha-D-glucosamine 1-phosphate <=> Diphosphate + UDP-N-acetyl-alpha-D-glucosamine (R00416, EC 2.7.7.23). Catalysed by UDP-N-acetylglucosamine/UDP-N-acetylgalactosamine diphosphorylase: 129872332.

## Reaction sequence 2
(1) alpha-D-Glucose => alpha-D-Glucose 6-phosphate. ATP + alpha-D-Glucose <=> ADP + alpha-D-Glucose 6-phosphate (R01786, EC 2.7.1.1). Catalysed by hexokinase: 129871306, 129875187, 129895991, 129900757, 129902876, 129904333.
(2) alpha-D-Glucose 6-phosphate => D-Glucose 1-phosphate. D-Glucose 1-phosphate <=> alpha-D-Glucose 6-phosphate (R00959, EC 5.4.2.2). Catalysed by phosphoglucomutase: 129884483, 129895207.
(3) D-Glucose 1-phosphate => UDP-glucose. UTP + D-Glucose 1-phosphate <=> Diphosphate + UDP-glucose (R00289, EC 2.7.7.64, 2.7.7.9). Catalysed by UTP--glucose-1-phosphate uridylyltransferase: 129878411, 129886875, 129896306; UDP-sugar pyrophosphorylase: 129902203.

## Reaction sequence 3
(1) UDP-glucose => UDP-glucuronate. UDP-glucose + H2O + 2 NAD+ <=> UDP-glucuronate + 2 NADH + 2 H+ (R00286, EC 1.1.1.22). Catalysed by UDPglucose 6-dehydrogenase: 129872942, 129873155, 129896512, 129896951, 129901652.
(2) UDP-glucuronate => UDP-D-xylose. UDP-glucuronate <=> UDP-D-xylose + CO2 (R01384, EC 4.1.1.35). Catalysed by UDP-glucuronate decarboxylase: 129870183, 129875939, 129881024, 129882195, 129882944, 129883735, 129887303, 129904304; UDP-apiose/xylose synthase: 129887621, 129899854, 129903011.
(3) UDP-D-xylose <=> UDP-L-arabinose. UDP-L-arabinose <=> UDP-D-xylose (R01473, EC 5.1.3.5). Catalysed by UDP-arabinose 4-epimerase: 129870984, 129873161, 129874997, 129892601.

## Reaction sequence 4
(1) UDP-glucose => UDP-4-dehydro-6-deoxy-D-glucose. UDP-glucose <=> UDP-4-dehydro-6-deoxy-D-glucose + H2O (R00293, EC 4.2.1.76). Catalysed by UDP-glucose 4,6-dehydratase: 129876248, 129888418, 129893336.
(2) UDP-4-dehydro-6-deoxy-D-glucose <=> UDP-4-keto-rhamnose (R08704, EC 1.1.1.-, 5.1.3.-). Catalysed by 3,5-epimerase/4-reductase: 129889963.
(3) UDP-4-keto-rhamnose => UDP-L-rhamnose. UDP-4-keto-rhamnose + NADPH + H+ <=> UDP-L-rhamnose + NADP+ (R08705, EC 1.1.1.-). Catalysed by 3,5-epimerase/4-reductase: 129889963.

## Reaction sequence 5
(1) myo-Inositol => D-Glucuronate. myo-Inositol + Oxygen <=> D-Glucuronate + H2O (R01184, EC 1.13.99.1). Catalysed by inositol oxygenase: 129870384, 129890568, 129899474, 129900302.
(2) D-Glucuronate => D-Glucuronate 1-phosphate. ATP + D-Glucuronate <=> ADP + D-Glucuronate 1-phosphate (R01476, EC 2.7.1.43). Catalysed by glucuronokinase: 129872284.
(3) D-Glucuronate 1-phosphate => UDP-glucuronate. UTP + D-Glucuronate 1-phosphate <=> Diphosphate + UDP-glucuronate (R01381, EC 2.7.7.64). Catalysed by UDP-sugar pyrophosphorylase: 129902203.

## Reaction sequence 6
(1) D-Mannose => D-Mannose 6-phosphate. ATP + D-Mannose <=> ADP + D-Mannose 6-phosphate (R01326, EC 2.7.1.1). Catalysed by hexokinase: 129871306, 129875187, 129895991, 129900757, 129902876, 129904333.
(2) D-Mannose 6-phosphate <=> D-Mannose 1-phosphate (R01818, EC 5.4.2.8). Catalysed by phosphomannomutase: 129880666.
(3) D-Mannose 1-phosphate => GDP-mannose. GTP + D-Mannose 1-phosphate <=> Diphosphate + GDP-mannose (R00885, EC 2.7.7.13). Catalysed by mannose-1-phosphate guanylyltransferase: 129882284, 129894931, 129895296.

## Reaction sequence 7
(1) L-Arabinose => beta-L-Arabinose 1-phosphate. ATP + L-Arabinose <=> ADP + beta-L-Arabinose 1-phosphate (R01754, EC 2.7.1.46). Catalysed by L-arabinokinase: 129889481, 129891222.
(2) beta-L-Arabinose 1-phosphate => UDP-L-arabinose. UTP + beta-L-Arabinose 1-phosphate <=> Diphosphate + UDP-L-arabinose (R03077, EC 2.7.7.64). Catalysed by UDP-sugar pyrophosphorylase: 129902203.

## Reaction sequence 8
(1) GDP-mannose => GDP-4-dehydro-6-deoxy-D-mannose. GDP-mannose <=> GDP-4-dehydro-6-deoxy-D-mannose + H2O (R00888, EC 4.2.1.47). Catalysed by GDPmannose 4,6-dehydratase: 129873673, 129896958.
(2) GDP-4-dehydro-6-deoxy-D-mannose => GDP-L-fucose. GDP-L-fucose + NADP+ <=> GDP-4-dehydro-6-deoxy-D-mannose + NADPH + H+ (R05692, EC 1.1.1.271). Catalysed by GDP-L-fucose synthase: 129891580.

## Reaction sequence 9
(1) L-Fucose => L-Fucose 1-phosphate. ATP + L-Fucose <=> ADP + L-Fucose 1-phosphate (R03161, EC 2.7.1.52). Catalysed by fucokinase / fucose-1-phosphate guanylyltransferase: 129886432.
(2) L-Fucose 1-phosphate => GDP-L-fucose. GTP + L-Fucose 1-phosphate <=> Diphosphate + GDP-L-fucose (R01951, EC 2.7.7.30). Catalysed by fucokinase / fucose-1-phosphate guanylyltransferase: 129886432.

## Reaction sequence 10 (genes listed for only part of it)
(1) D-Ribulose 5-phosphate => D-Arabinose 5-phosphate. D-Arabinose 5-phosphate <=> D-Ribulose 5-phosphate (R01530, EC 5.3.1.13). Catalysed by arabinose-5-phosphate isomerase: 129895950.
(2) D-Arabinose 5-phosphate => 3-Deoxy-D-manno-octulosonate 8-phosphate. 3-Deoxy-D-manno-octulosonate 8-phosphate + Orthophosphate <=> Phosphoenolpyruvate + D-Arabinose 5-phosphate + H2O (R03254, EC 2.5.1.55). Catalysed by 2-dehydro-3-deoxyphosphooctonate aldolase (KDO 8-P synthase): 129889426.
(3) 3-Deoxy-D-manno-octulosonate 8-phosphate => 3-Deoxy-D-manno-octulosonate. Reaction R03350. No gene is listed for this step.
(4) 3-Deoxy-D-manno-octulosonate => CMP-3-deoxy-D-manno-octulosonate. CTP + 3-Deoxy-D-manno-octulosonate <=> Diphosphate + CMP-3-deoxy-D-manno-octulosonate (R03351, EC 2.7.7.38). Catalysed by 3-deoxy-manno-octulosonate cytidylyltransferase (CMP-KDO synthetase): 129877344, 129892475.

## Further reactions
D-Fructose 6-phosphate <=> D-Mannose 6-phosphate. D-Mannose 6-phosphate <=> D-Fructose 6-phosphate (R00772, EC 5.3.1.8). Catalysed by mannose-6-phosphate isomerase: 129872288, 129874175, 129900772.
N-Acetyl-alpha-D-galactosamine 1-phosphate => UDP-N-acetyl-D-galactosamine. UTP + N-Acetyl-alpha-D-galactosamine 1-phosphate <=> Diphosphate + UDP-N-acetyl-D-galactosamine (R10183, EC 2.7.7.83). Catalysed by UDP-N-acetylglucosamine/UDP-N-acetylgalactosamine diphosphorylase: 129872332.
alpha-D-Galactose 1-phosphate => UDP-alpha-D-galactose. UDP-glucose + alpha-D-Galactose 1-phosphate <=> D-Glucose 1-phosphate + UDP-alpha-D-galactose (R00955, EC 2.7.7.12). Catalysed by UDPglucose--hexose-1-phosphate uridylyltransferase: 129876505.
UDP-glucuronate <=> UDP-D-galacturonate (R01385, EC 5.1.3.6). Catalysed by UDP-glucuronate 4-epimerase: 129877603, 129880759, 129883056, 129883297, 129886690, 129889909, 129891594, 129895422.
UDP-glucose <=> UDP-alpha-D-galactose (R00291, EC 5.1.3.2). Catalysed by UDP-glucose 4-epimerase: 129873450, 129890003, 129890174.
D-Glucose 1-phosphate => ADP-glucose. ATP + D-Glucose 1-phosphate <=> Diphosphate + ADP-glucose (R00948, EC 2.7.7.27). Catalysed by glucose-1-phosphate adenylyltransferase: 129871646, 129885439, 129887148, 129890409, 129893529.
GDP-mannose <=> GDP-L-galactose (R00889, EC 5.1.3.18). Catalysed by GDP-D-mannose 3', 5'-epimerase: 129883066, 129886329.
GDP-mannose <=> GDP-L-gulose (R07672, EC 5.1.3.18). Catalysed by GDP-D-mannose 3', 5'-epimerase: 129883066, 129886329.
alpha-D-Glucose 6-phosphate <=> D-Fructose 6-phosphate (R13199, EC 5.3.1.9). Catalysed by glucose-6-phosphate isomerase: 129870736, 129902420.
UDP-glucose => UDP-6-sulfoquinovose. UDP-glucose + Sulfite <=> UDP-6-sulfoquinovose + H2O (R05775, EC 3.13.1.1). Catalysed by UDP-sulfoquinovose synthase: 129889235.
UDP-glucuronate => UDP-apiose. UDP-glucuronate <=> UDP-apiose + CO2 (R01386). Catalysed by UDP-apiose/xylose synthase: 129887621, 129899854, 129903011.
UDP-L-arabinose <=> UDP-L-arabinofuranose (R09009, EC 5.4.99.30). Catalysed by reversibly glycosylated polypeptide / UDP-arabinopyranose mutase: 129870060, 129873719, 129874063, 129880069, 129895400, 129896141.
D-Fructose => D-Fructose 6-phosphate. ATP + D-Fructose <=> ADP + D-Fructose 6-phosphate (R00760, EC 2.7.1.1, 2.7.1.4). Catalysed by hexokinase: 129871306, 129875187, 129895991, 129900757, 129902876, 129904333; fructokinase: 129873370, 129876739, 129896014, 129898875, 129903170.
D-Glucosamine => D-Glucosamine 6-phosphate. ATP + D-Glucosamine <=> ADP + D-Glucosamine 6-phosphate (R01961, EC 2.7.1.1). Catalysed by hexokinase: 129871306, 129875187, 129895991, 129900757, 129902876, 129904333.
D-Galacturonate => 1-Phospho-alpha-D-galacturonate. ATP + D-Galacturonate <=> ADP + 1-Phospho-alpha-D-galacturonate (R01980, EC 2.7.1.44). Catalysed by galacturonokinase: 129891252.
N-Acetyl-D-galactosamine => N-Acetyl-alpha-D-galactosamine 1-phosphate. N-Acetyl-D-galactosamine + ATP <=> N-Acetyl-alpha-D-galactosamine 1-phosphate + ADP (R08967, EC 2.7.1.157). Catalysed by N-acetylgalactosamine kinase: 129887394.

This pathway is Biosynthesis of nucleotide sugars - Solanum dulcamara (climbing nightshade).
KEGG pathway sdul01250
Class: Pathway map

## Modules complete in this genome
UDP-Glc biosynthesis, Glc => UDP-Glc (M00549)
UDP-GlcNAc biosynthesis, eukaryotes, Fru-6P => UDP-GlcNAc (M00892)
UDP-L-Ara biosynthesis, L-Ala => UDP-L-Ala (M00998)
GDP-L-Fuc biosynthesis, GDP-Man => GDP-L-Fuc (M01016)
UDP-Xyl/L-Ara biosynthesis, UDP-Glc => UDP-Xyl => UDP-L-Ala (M00997)
UDP-GlcA/GalA biosynthesis, UDP-Glc => UDP-GlcA => UDP-GalA (M00999)
UDP-L-Rha biosynthesis, UDP-Glc => UDP-L-Rha (M01021)
UDP-GlcA biosynthesis, myo-inositol => GlcA => UDP-GlcA (M00994)
UDP-GlcNAc biosynthesis, GlcNAc => UDP-GlcNAc (M01003)
GDP-Man biosynthesis, Man => GDP-Man (M01015)
GDP-L-Fuc biosynthesis, L-Fuc => GDP-L-Fuc (M01001)
GDP-Man biosynthesis, Fru-6P => GDP-Man (M01000)
